One subsystem of AAA027J17_SEED_model (joshamilton/Hamilton_acI_2017), a genome-scale metabolic model of an organism or community that the file does not name: 8 reactions and 7 genes.
The model file names no subsystems; reactions are grouped by the subsystem or pathway that their identifiers have in BiGG, VMH, KEGG or MetaCyc, so a group may be only a fragment of its pathway.

- L-Serine + Acetyl-CoA => CoA + O-Acetyl-L-serine in the cytosol_0. serine O-acetyltransferase (EC 2.3.1.30), encoded by AAA027J17_CDS_1129.
- H2S + O-Acetyl-L-serine => H+ + L-Cysteine + Acetate in the cytosol_0. O3-Acetyl-L-serine acetate-lyase (adding hydrogen sulfide) (EC 2.5.1.47), encoded by AAA027J17_CDS_1128.
- O-Acetyl-L-homoserine + L-Cysteine <=> Cystathionine + Acetate in the cytosol_0. O-Acetyl-L-homoserine succinate-lyase (adding cysteine) (EC 4.2.99.9), encoded by AAA027J17_CDS_1050.
- H2O + O-Succinyl-L-homoserine => H+ + Succinate + NH3 + 2-Oxobutyrate in the cytosol_0. O-Succinyl-L-homoserine succinate-lyase (adding cysteine) (EC 2.5.1.48), encoded by AAA027J17_CDS_1050.
- 5-Methyltetrahydrofolate + Homocysteine <=> L-Methionine + Tetrahydrofolate in the cytosol_0. 5-Methyltetrahydrofolate:L-homocysteine S-methyltransferase (EC 2.1.1.14), encoded by AAA027J17_CDS_1966.
- trdox + L-Methionine + H2O <=> L-Methionine S-oxide + trdrd in the cytosol_0. L-methionine:oxidized-thioredoxin S-oxidoreductase (EC 1.8.4.13), encoded by AAA027J17_CDS_1048.
- H2O + S-Adenosyl-homocysteine <=> Adenosine + Homocysteine in the cytosol_0. S-Adenosyl-L-homocysteine hydrolase (EC 3.3.1.1), encoded by AAA027J17_CDS_1038.
- Homocysteine + S-Adenosyl-L-methionine => H+ + L-Methionine + S-Adenosyl-homocysteine in the cytosol_0. S-Adenosyl-L-methionine:L-homocysteine S-methyltransferase (EC 2.1.1.10), encoded by AAA027J17_CDS_1712.

Genes: AAA027J17_CDS_1050, AAA027J17_CDS_1128, AAA027J17_CDS_1966, AAA027J17_CDS_1129, AAA027J17_CDS_1038, AAA027J17_CDS_1712, AAA027J17_CDS_1048

Subsystem: Cysteine and methionine metabolism